Vitamins and Cofactor Biosynthesis in Papillibacter cinnamivorans DSM 12816
Subsystem of EMBL GEMs Papillibacter cinnamivorans DSM 12816, a genome-scale metabolic model of Papillibacter cinnamivorans DSM 12816. It holds 3 reactions and 3 genes.
The model file names no subsystems; reactions are grouped by the subsystem or pathway that their identifiers have in BiGG, VMH, KEGG or MetaCyc, so a group may be only a fragment of its pathway.

reaction | equation | compartment | EC | gene rule | PMID
MECDPDH4: 2C-methyl-D-erythritol 2,4 cyclodiphosphate dehydratase | 2-C-methyl-D-erythritol 2,4-cyclodiphosphate + H+ + Ferredoxin (reduced form 4:2) => 1-hydroxy-2-methyl-2-(E)-butenyl 4-diphosphate + H2O + Ferredoxin (oxidized form 4:2) | cytosol | - | WP_084233150.1 | -
MTHFR: 5,10-methylenetetrahydrofolate reductase (FADH2) | FADH2 + H+ + 5,10-Methylenetetrahydrofolate => 5-Methyltetrahydrofolate + FAD | cytosol | 1.7.99.5 | WP_084233399.1 | -
PPNCL: Phosphopantothenate-cysteine ligase | D-4'-Phosphopantothenate + CTP + L-Cysteine => N-((R)-4-Phosphopantothenoyl)-L-cysteine + CDP + H+ + Phosphate | cytosol | 6.3.2.5 | WP_084233791.1 | -

Genes: WP_084233150.1, WP_084233399.1, WP_084233791.1